One subsystem of LC (Chrats-Melkonian/mi_cheese), a genome-scale metabolic model of an organism or community that the file does not name: 3 reactions and 2 genes.
The model file names no subsystems; reactions are grouped by the subsystem or pathway that their identifiers have in BiGG, VMH, KEGG or MetaCyc, so a group may be only a fragment of its pathway.

reaction | equation | compartment | EC | gene rule | PMID
Glycerol-3-phosphate dehydrogenase (FAD) | FAD + Glycerol 3-phosphate → Dihydroxyacetone phosphate + FADH2 | cytosol | 1.1.99.5 | CHCC5614_ID_5_42 | -
Isobutyryl-CoA mutase | Butanoyl-CoA ⇌ Isobutyryl-CoA | cytosol | 5.4.99.13 | - | -
Inositol 2-dehydrogenase | Myo-Inositol + NAD+ → H+ + NADH + 2-Inosose | cytosol | 1.1.1.18 | CHCC5614_ID_41_52 | -

Subsystem: Central Metabolism